ModelinRefCondition_csn_c (bgoli/cbmpy-dev): Exchange and demand reactions
Organism: an organism or community that the file does not name
61 reactions.

Boundary reactions, cytosol, both ways: DNA; Cyanophycin (multi-Larginyl-poli [L--aspartic acid]) polimer (n); Growing PHB granule; N1-(alpha-D-ribosyl)-5,6-dimethylbenzimidazole.
Boundary reactions, extracellular space, both ways: Phosphate; Fe3+; potassium; Sulfate; H2O; Cu2+; Fe2+; magnesium; Bicarbonate; O2; Sodium; Mn2+; Molybdate; Nitrate; nickel; Calcium; Co2+; H+; Zinc.
Boundary reactions, extracellular space, leaves the system: L-Alanine; L-Glutamate; L-Lysine; Glycine; Ammonium; L-Malate; Succinate; Spermidine; L-Histidine; Cyanate; H2; Pyruvate; L-Leucine; Acetate; Citrate; L-Serine; L-Glutamine; butane-2,3-diol; Putrescine; L-Arginine; D-Glucose; Fumarate; L-Proline; Ethanol; Urea; D-Fructose; CO2; Carbon monoxide; Sucrose; 2-Oxoglutarate; 2-(beta-D-Glucosyl)-sn-glycerol.
Boundary reactions, cytosol, leaves the system: Glycogen; Cytosine; 5-Methylthio-5-deoxy-D-ribulose 1-phosphate; PHB granule; DNA 5-methylcytosine; Cyanophycin (multi-Larginyl-poli [L--aspartic acid]) polimer (n+2).
Boundary reactions, extracellular space, enters the system: Photon.